Phosphonate and phosphinate metabolism in [Clostridium] asparagiforme DSM 15981
Subsystem of 518636.100 (emmamglass/ProbioticsAndWomensHealth), a genome-scale metabolic model of [Clostridium] asparagiforme DSM 15981. It holds 4 reactions and 4 genes.
The model file names no subsystems; reactions are grouped by the subsystem or pathway that their identifiers have in BiGG, VMH, KEGG or MetaCyc, so a group may be only a fragment of its pathway.
Gene identifiers with a prefix, such as cbol:CGC65_03090, appear to be sequence matches in KEGG and can belong to other species.

1. (2-Aminoethyl)phosphonate:pyruvate aminotransferase, EC 2.6.1.37
   Ciliatine + Pyruvate <-> Phosphonoacetaldehyde + L-Alanine  (cytosol)
   Genes: cbol:CGC65_03090

2. 2-Phosphonoacetaldehyde phosphonohydrolase, EC 3.11.1.1
   Phosphonoacetaldehyde + H2O -> Phosphate + H+ + Acetaldehyde  (cytosol)
   Genes: phx:KGNDJEFE_02123

3. Phosphonoacetate phosphonohydrolase, EC 3.11.1.2
   Fosfonet + H2O -> Phosphate + Acetate + H+  (cytosol)
   Genes: bvv:BHK69_06145

4. acetyl-CoA:demethylphosphinothricin N-acetyltransferase, EC 2.3.1.-, 2.3.1.183
   Demethylphosphinothricin + Acetyl-CoA <-> N-Adpt + CoA + H+  (cytosol)
   Genes: sxi:SXIM_43020

Genes: cbol:CGC65_03090, bvv:BHK69_06145, sxi:SXIM_43020, phx:KGNDJEFE_02123